Cardiolipin Biosynthesis CL(i-13:0/a-13:0/i-16:0/18:2(9Z,11Z))[rac] (SMP0357662)

Organism: Homo sapiens
Category: Metabolite Pathway / Metabolic

Description
Cardiolipin (CL) is an important component of the inner mitochondrial membrane where it constitutes about 20% of the total lipid composition. It is essential for the optimal function of numerous enzymes that are involved in mitochondrial energy metabolism (Wikipedia). Cardiolipin biosynthesis occurs mainly in the mitochondria, but there also exists an alternative synthesis route for CDP-diacylglycerol that takes place in the endoplasmic reticulum. This second route may supplement this pathway. All membrane-localized enzymes are coloured dark green in the image. First, dihydroxyacetone phosphate (or glycerone phosphate) from glycolysis is used by the cytosolic enzyme glycerol-3-phosphate dehydrogenase [NAD(+)] to synthesize sn-glycerol 3-phosphate. Second, the mitochondrial outer membrane enzyme glycerol-3-phosphate acyltransferase esterifies an acyl-group to the sn-1 position of sn-glycerol 3-phosphate to form 1-acyl-sn-glycerol 3-phosphate (lysophosphatidic acid or LPA). Third, the enzyme 1-acyl-sn-glycerol-3-phosphate acyltransferase converts LPA into phosphatidic acid (PA or 1,2-diacyl-sn-glycerol 3-phosphate) by esterifying an acyl-group to the sn-2 position of the glycerol backbone. PA is then transferred to the inner mitochondrial membrane to continue cardiolipin synthesis. Fourth, magnesium-dependent phosphatidate cytidylyltransferase catalyzes the conversion of PA into CDP-diacylglycerol. Fifth, CDP-diacylglycerol--glycerol-3-phosphate 3-phosphatidyltransferase synthesizes phosphatidylglycerophosphate (PGP). Sixth, phosphatidylglycerophosphatase and protein-tyrosine phosphatase dephosphorylates PGP to form phosphatidylglycerol (PG). Last, cardiolipin synthase catalyzes the synthesis of cardiolipin by transferring a phosphatidyl group from a second CDP-diacylglycerol to PG. It requires a divalent metal cation cofactor.

Reactions among these elements
1. Dihydroxyacetone phosphate + NADH => Glycerol 3-phosphate + NAD; catalysed by Glycerol-3-phosphate dehydrogenase [NAD(+)], cytoplasmic (GPD1)
2. Isotridecanoyl-CoA + Glycerol 3-phosphate => Coenzyme A + LysoPA(i-13:0/0:0); catalysed by Glycerol-3-phosphate acyltransferase (GPAM)
3. LysoPA(i-13:0/0:0) + Anteisotridecanoyl-CoA => PA(i-13:0/a-13:0) + Coenzyme A; catalysed by 1-Acyl-sn-glycerol-3-phosphate acyltransferase epsilon (AGPAT5)
4. Cytidine triphosphate + PA(i-13:0/a-13:0) => Pyrophosphate + CDP-DG(i-13:0/a-13:0); catalysed by Phosphatidate cytidylyltransferase 2 (CDS2)
5. CDP-DG(i-13:0/a-13:0) + Glycerol 3-phosphate => PGP(i-13:0/a-13:0) + Cytidine monophosphate; catalysed by CDP-diacylglycerol--glycerol-3-phosphate 3-phosphatidyltransferase, mitochondrial (PGS1)

Proteins
Glycerol-3-phosphate dehydrogenase [NAD(+)], cytoplasmic (GPD1, P21695); 1-Acyl-sn-glycerol-3-phosphate acyltransferase epsilon (AGPAT5, Q9NUQ2); Phosphatidate cytidylyltransferase 2 (CDS2, O95674); CDP-diacylglycerol--glycerol-3-phosphate 3-phosphatidyltransferase, mitochondrial (PGS1, Q32NB8); Phosphatidylglycerophosphatase and protein-tyrosine phosphatase 1 (PTPMT1, Q8WUK0); Cardiolipin synthase (CRLS1, Q9UJA2); Glycerol-3-phosphate acyltransferase

Genes in the diagram
GPAM

Metabolites
Anteisotridecanoyl-CoA; CDP-DG(i-13:0/a-13:0); CDP-DG(i-16:0/18:2(9Z,11Z)); Coenzyme A; Cytidine monophosphate; Cytidine triphosphate; Dihydroxyacetone phosphate; Glycerol 3-phosphate; Hydrogen Ion; Isotridecanoyl-CoA; LysoPA(i-13:0/0:0); NAD; NADH; PA(i-13:0/a-13:0); PG(16:0/16:0); PGP(i-13:0/a-13:0); Phosphate; Pyrophosphate; Water

References
PMID 16678169, PMID 21173190, PMID 22409430, PMID 18238778, PMID 24549054, PMID 7772607, PMID 14702039, PMID 17974005